# Sulfur metabolism - Paenibacillus sp. S02
KEGG pathway pasz00920
Organism: Paenibacillus sp. S02 (Prokaryotes > Bacteria > Bacilli > Paenibacillus)
Derived from the reference map by orthology, which does not show that the pathway is active here.
Only part of this genome's gene assignments is listed here.
Class: Metabolism > Energy metabolism

Cysteine biosynthesis, serine => cysteine (module M00021, complete in this genome):
(1) L-Serine => O-Acetyl-L-serine. L-Serine + Acetyl-CoA <=> O-Acetyl-L-serine + CoA (R00586, EC 2.3.1.30). Catalysed by serine O-acetyltransferase: cysE_1 (KAI36_01337), cysE_2 (KAI36_04774).
(2) O-Acetyl-L-serine + Hydrogen sulfide => L-Cysteine. O-Acetyl-L-serine + Hydrogen sulfide <=> L-Cysteine + Acetate (R00897, EC 2.5.1.47). Catalysed by cysteine synthase: cysK_1 (KAI36_00064), cysK_2 (KAI36_00924).

Assimilatory sulfate reduction, sulfate => H2S (module M00176, partly present):
(1) Sulfate <=> Adenylyl sulfate. ATP + Sulfate <=> Diphosphate + Adenylyl sulfate (R00529, EC 2.7.7.4). Catalysed by sulfate adenylyltransferase: sat (KAI36_04720).
(2) Adenylyl sulfate => 3'-Phosphoadenylyl sulfate. ATP + Adenylyl sulfate <=> ADP + 3'-Phosphoadenylyl sulfate (R00509, EC 2.7.1.25). Catalysed by adenylylsulfate kinase: cysC (KAI36_02766).
(3) 3'-Phosphoadenylyl sulfate => Sulfite. Thioredoxin + 3'-Phosphoadenylyl sulfate <=> Thioredoxin disulfide + Sulfite + Adenosine 3',5'-bisphosphate (R02021, EC 1.8.4.8). Catalysed by phosphoadenosine phosphosulfate reductase: cysH (KAI36_04721).
(4) Sulfite <=> Hydrogen sulfide. Reaction R00858 or R00859.

Further reactions:
* 3'-Phosphoadenylyl sulfate => Adenylyl sulfate. 3'-Phosphoadenylyl sulfate + H2O <=> Adenylyl sulfate + Orthophosphate (R00508, EC 3.1.3.7). Catalysed by bifunctional oligoribonuclease and PAP phosphatase NrnA: nrnA (KAI36_02075).
* O-Succinyl-L-homoserine + Hydrogen sulfide => Succinate + L-Homocysteine. O-Succinyl-L-homoserine + Hydrogen sulfide <=> L-Homocysteine + Succinate (R01288, EC 2.5.1.48). Catalysed by cystathionine gamma-synthase: metI_4 (KAI36_01510).
* L-Homocysteine => Hydrogen sulfide. L-Homocysteine + H2O <=> Hydrogen sulfide + Ammonia + 2-Oxobutanoate (R01283, EC 4.4.1.2). Catalysed by cystathionine gamma-lyase / homocysteine desulfhydrase: mccB (KAI36_02254).
* Thiosulfate => Sulfite. Thiosulfate + Cyanide ion <=> Sulfite + Thiocyanate (R01931, EC 2.8.1.1). Catalysed by thiosulfate/3-mercaptopyruvate sulfurtransferase: sseB (KAI36_03722).
* L-Homoserine => O-Succinyl-L-homoserine. Succinyl-CoA + L-Homoserine <=> CoA + O-Succinyl-L-homoserine (R01777, EC 2.3.1.46). Catalysed by homoserine O-succinyltransferase/O-acetyltransferase: metAA (KAI36_01509).

Other genes on the map:
* cysT (KAI36_04612): sulfate/thiosulfate transport system permease protein [K02046]
* sbp (KAI36_04613): sulfate/thiosulfate transport system substrate-binding protein [K23163]

Modules complete in this genome:
* Cysteine biosynthesis, serine => cysteine (M00021)
